pyruvate decarboxylation to acetyl CoA in an organism or community that the file does not name
Subsystem of output_orthofinder_from_ec042 (PaulineGHG/aucomana), a genome-scale metabolic model of an organism or community that the file does not name. It holds 3 reactions and 3 genes.

reaction | equation | compartment | EC | gene rule | PMID
RXN0-1132: dihydrolipoyl dehydrogenase (E3 component of pyruvate and 2-oxoglutarate dehydrogenase | a [pyruvate dehydrogenase E2 protein] N6-dihydrolipoyl-L-lysine + NAD+ -> a [pyruvate dehydrogenase E2 protein] N6-lipoyl-L-lysine + NADH + H+ | cytosol | - | (SF0113) or (SF0112) | -
RXN0-1134: dihydrolipoamide acetyltransferase component (E2) of pyruvate dehydrogenase | pyruvate + a [pyruvate dehydrogenase E2 protein] N6-lipoyl-L-lysine + H+ -> a [pyruvate dehydrogenase E2 protein] N6-S-acetyldihydrolipoyl-L-lysine + CO2 | cytosol | - | (SF0111) or (SF0112) | -
RXN0-1133: dihydrolipoamide acetyltransferase component (E2) of pyruvate dehydrogenase | CoA + a [pyruvate dehydrogenase E2 protein] N6-S-acetyldihydrolipoyl-L-lysine -> acetyl-CoA + a [pyruvate dehydrogenase E2 protein] N6-dihydrolipoyl-L-lysine | cytosol | - | SF0112 | -

Genes: SF0113, SF0112, SF0111